One subsystem of 1249655.3 (emmamglass/Bacterial_Pathogens_GENRE_Database), a genome-scale metabolic model of Ehrlichia chaffeensis str. Saint Vincent: 44 reactions.
The model file names no subsystems; reactions are grouped by the subsystem or pathway that their identifiers have in BiGG, VMH, KEGG or MetaCyc, so a group may be only a fragment of its pathway.

1. Mitochondrial thiamine pyrophosphate carrier 1
   TPP [extracellular] ⇌ TPP [cytosol]

2. Intracellular_FADH2_transport
   FADH2 [extracellular] ⇌ FADH2 [cytosol]

3. Sulfite Reductase (methylmenaquinone)
   Sulfite [extracellular] + 3 methymenaquinol 7 [extracellular] ⇌ 3 methylmenaquinone 7 [cytosol] + 3 H2O [cytosol] + H2S [cytosol]

4. Co(III) Reductase: S. oneidensis
   2 Co3+ [extracellular] + methymenaquinol 7 [extracellular] ⇌ 2 H+ [cytosol] + 2 Co2+ [cytosol] + methylmenaquinone 7 [cytosol]

5. cobalt (Co+2) transport via diffusion (extracellular to periplasm)
   Co2+ [extracellular] ⇌ Co2+ [cytosol]

6. Tetrathionate Reductase
   Tetrathionate [extracellular] + methymenaquinol 7 [extracellular] ⇌ 2 H2S2O3 [cytosol] + methylmenaquinone 7 [cytosol]

7. magnesium (Mg+2) transport in/out via proton antiport (periplasm)
   2 H+ [extracellular] + Mg [extracellular] ⇌ 2 H+ [cytosol] + Mg [cytosol]

8. Light_rxn_2
   3 Phosphate [extracellular] + 3 ADP [cytosol] + 14 H+ [extracellular] ⇌ 3 H2O [cytosol] + 3 ATP [cytosol] + 11 H+ [cytosol]

9. manganese transport in via proton symport, EC 2.A.55.-.-
   Mn2+ [extracellular] + H+ [extracellular] ⇌ Mn2+ [cytosol] + H+ [cytosol]

10. Nadh Transport, Glyoxysome
   H+ [extracellular] ⇌ NADH [cytosol] + H+ [cytosol]

11. Cotransport of L-histidine and H+
   2 H+ [extracellular] + 2 L-Histidine [extracellular] ⇌ 2 H+ [cytosol] + 2 L-Histidine [cytosol]

12. calcium transport in/out via proton antiporter, EC 2.A.19.-.-
   Ca2+ [extracellular] + H+ [extracellular] ⇌ Ca2+ [cytosol] + H+ [cytosol]

13. 3-Methyl-2-oxopentanoate transport, diffusion, mitochondrial
   3MOP [extracellular] ⇌ 3MOP [cytosol]

14. electrogenic potassium:proton antiport
   2 H+ [extracellular] + K+ [extracellular] ⇌ 2 H+ [cytosol] + K+ [cytosol]

15. sulfate transport exchange via proton symport
   H+ [extracellular] + Sulfite [extracellular] ⇌ H+ [cytosol] + Sulfite [cytosol]

16. Transport of dethiobiotin, mitochondrial
   Dethiobiotin [extracellular] ⇌ Dethiobiotin [cytosol]

17. Light_rxn_1
   2 NADPH [cytosol] + O2 [cytosol] + 14 H+ [cytosol] → 2 H2O [extracellular] + 2 NADP [cytosol] + 12 H+ [extracellular]

18. 3-methyl-2-oxobutanoate transport, diffusion, mitochondrial
   3-Methyl-2-oxobutanoate [extracellular] ⇌ 3-Methyl-2-oxobutanoate [cytosol]

19. Dipeptide transport (met-ala)
   L-met-L-ala [extracellular] ⇌ L-met-L-ala [cytosol]

20. ATP-dependent permease AUS1
   Episterol [extracellular] ⇌ Episterol [cytosol]

21. glycerophoglycerol transport via diffusion (extracellular to periplasm)
   Glycerophosphoglycerol [extracellular] ⇌ Glycerophosphoglycerol [cytosol]

22. fatty acid peroxisomal transport
   hexacosanoate [extracellular] ⇌ hexacosanoate [cytosol]

23. ADP:ATP exchange
   Phosphate [extracellular] ⇌ ATP [cytosol] + ADP [cytosol] + Phosphate [cytosol]

24. D-Glucose Transport Via Pep:Pyr Pts
   D-Glucose [extracellular] + Phosphoenolpyruvate [cytosol] → Pyruvate [cytosol] + D-glucose-6-phosphate [cytosol]

25. Trans-Rxnbwi-115637.Ce.Maizeexp.Ile_Ile
   H+ [extracellular] + L-Isoleucine [extracellular] ⇌ H+ [cytosol] + L-Isoleucine [cytosol]

26. Chloride/Proton Antiport
   2 Cl- [extracellular] + H+ [extracellular] ⇌ H+ [cytosol] + 2 Cl- [cytosol]

27. Cotransport of L-phenylalanine and H+
   2 L-Phenylalanine [extracellular] + 2 H+ [extracellular] ⇌ 2 L-Phenylalanine [cytosol] + 2 H+ [cytosol]

28. Trans-Rxnavi-26568.Ce
   O2 [extracellular] ⇌ O2 [cytosol]

29. Cotransport of L-serine and H+
   2 L-Serine [extracellular] + 2 H+ [extracellular] ⇌ 2 L-Serine [cytosol] + 2 H+ [cytosol]

30. Cotransport of L-alanine and H+
   2 L-Alanine [extracellular] + 2 H+ [extracellular] ⇌ 2 L-Alanine [cytosol] + 2 H+ [cytosol]

31. L-Lysine Transport Out Via Proton Antiport Reversible
   L-Lysine [extracellular] + H+ [extracellular] ⇌ L-Lysine [cytosol] + H+ [cytosol]

32. L-tyrosine transport via diffusion (extracellular to periplasm)
   L-Tyrosine [extracellular] ⇌ L-Tyrosine [cytosol]

33. sodium independent glutamine/arginine exchange
   L-Arginine [extracellular] + L-Glutamine [extracellular] ⇌ L-Arginine [cytosol] + L-Glutamine [cytosol]

34. Cotransport of L-glycine and H+
   2 Glycine [extracellular] + 2 H+ [extracellular] ⇌ 2 Glycine [cytosol] + 2 H+ [cytosol]

35. L-Valine Transport In Via Sodium Symport
   L-Valine [extracellular] + Na+ [extracellular] ⇌ L-Valine [cytosol] + Na+ [cytosol]

36. Atp Phosphohydrolase (Polar-Amino-Acid-Importing), EC 3.6.3.21
   L-Aspartate [extracellular] + H2O [extracellular] + ATP [cytosol] → ADP [cytosol] + Phosphate [cytosol] + L-Aspartate [cytosol] + H+ [cytosol]

37. Cotransport of L-cysteine and H+
   2 H+ [extracellular] + 2 L-Cysteine [extracellular] ⇌ 2 H+ [cytosol] + 2 L-Cysteine [cytosol]

38. Cotransport of L-methionine and H+
   2 L-Methionine [extracellular] + 2 H+ [extracellular] ⇌ 2 L-Methionine [cytosol] + 2 H+ [cytosol]

39. Trans-Rxnbwi-115637.Ce.Maizeexp.Asn_Asn
   H+ [extracellular] + L-Asparagine [extracellular] ⇌ H+ [cytosol] + L-Asparagine [cytosol]

40. Ferric Iron Updtake (Oxidizing), Plasma Membrane
   O2 [extracellular] + 4 H+ [extracellular] + 4 Fe2+ [extracellular] ⇌ 2 H2O [cytosol] + 4 fe3 [cytosol]

41. -
   L-Glutamate [extracellular] + L-Proline [extracellular] ⇌ L-Glutamate [cytosol] + L-Proline [cytosol]

42. Trans-Rxnbwi-115637.Ce.Maizeexp.Thr_Thr
   H+ [extracellular] + L-Threonine [extracellular] ⇌ H+ [cytosol] + L-Threonine [cytosol]

43. Trans-Rxnbwi-115637.Ce.Maizeexp.Trp_Trp, EC 2.A.3.1.-
   L-Tryptophan [extracellular] + H+ [extracellular] ⇌ L-Tryptophan [cytosol] + H+ [cytosol]

44. Cotransport of L-leucine and H+
   2 H+ [extracellular] + 2 L-Leucine [extracellular] ⇌ 2 H+ [cytosol] + 2 L-Leucine [cytosol]

Subsystem: Transport